# Arginine and proline metabolism - Synechococcus sp. CC9902
KEGG pathway sye00330
Organism: Synechococcus sp. CC9902 (Prokaryotes > Bacteria > Cyanobacteriota > Synechococcus)
Derived from the reference map by orthology, which does not show that the pathway is active here.
Class: Metabolism > Amino acid metabolism

Polyamine biosynthesis, arginine => agmatine => putrescine => spermidine (module M00133, complete in this genome):
(1) L-Arginine => Agmatine. L-Arginine <=> Agmatine + CO2 (R00566, EC 4.1.1.19). Catalysed by arginine decarboxylase: Syncc9902_2172.
(2) Agmatine => Putrescine. Agmatine + H2O <=> Putrescine + Urea (R01157, EC 3.5.3.11). Catalysed by agmatinase: Syncc9902_2230.
(3) New starting compound: S-Adenosyl-L-methionine => S-Adenosylmethioninamine. S-Adenosyl-L-methionine + H+ <=> S-Adenosylmethioninamine + CO2 (R00178, EC 4.1.1.50). Catalysed by S-adenosylmethionine decarboxylase: Syncc9902_1936.
(4) S-Adenosylmethioninamine + Putrescine => Spermidine. S-Adenosylmethioninamine + Putrescine <=> 5'-Methylthioadenosine + Spermidine (R01920, EC 2.5.1.16). Catalysed by spermidine synthase: Syncc9902_2229.

Proline biosynthesis, glutamate => proline (module M00015, complete in this genome):
(1) L-Glutamate => L-Glutamyl 5-phosphate. ATP + L-Glutamate <=> ADP + L-Glutamyl 5-phosphate (R00239, EC 2.7.2.11). Catalysed by glutamate 5-kinase: Syncc9902_0786.
(2) L-Glutamyl 5-phosphate => L-Glutamate 5-semialdehyde. L-Glutamate 5-semialdehyde + Orthophosphate + NADP+ <=> L-Glutamyl 5-phosphate + NADPH + H+ (R03313, EC 1.2.1.41). Catalysed by glutamate-5-semialdehyde dehydrogenase: Syncc9902_0927.
(3) L-Glutamate 5-semialdehyde <=> (S)-1-Pyrroline-5-carboxylate. L-Glutamate 5-semialdehyde <=> (S)-1-Pyrroline-5-carboxylate + H2O (R03314). Non-enzymatic.
(4) (S)-1-Pyrroline-5-carboxylate <=> L-Proline. L-Proline + NADP+ <=> (S)-1-Pyrroline-5-carboxylate + NADPH + H+ (R01251, EC 1.5.1.2). Catalysed by pyrroline-5-carboxylate reductase: Syncc9902_0649.

Further reactions:
N4-Acetylaminobutanal => 4-Acetamidobutanoate. N4-Acetylaminobutanal + NAD+ + H2O <=> 4-Acetamidobutanoate + NADH + H+ (R05050, EC 1.2.1.3). Catalysed by aldehyde dehydrogenase (NAD+): Syncc9902_1838.
(S)-1-Pyrroline-5-carboxylate <=> L-Proline. L-Proline + NAD+ <=> (S)-1-Pyrroline-5-carboxylate + NADH + H+ (R01248, EC 1.5.1.2). Catalysed by pyrroline-5-carboxylate reductase: Syncc9902_0649.
4-Aminobutyraldehyde => 4-Aminobutanoate. 4-Aminobutyraldehyde + NADP+ + H2O <=> 4-Aminobutanoate + NADPH + H+ (R01986, EC 1.2.1.3). Catalysed by aldehyde dehydrogenase (NAD+): Syncc9902_1838.
4-Aminobutyraldehyde => 4-Aminobutanoate. 4-Aminobutyraldehyde + NAD+ + H2O <=> 4-Aminobutanoate + NADH + H+ (R02549, EC 1.2.1.3). Catalysed by aldehyde dehydrogenase (NAD+): Syncc9902_1838.
Creatinine <=> Creatine. Creatinine + H2O <=> Creatine (R01884, EC 3.5.2.10). Catalysed by creatinine amidohydrolase: Syncc9902_1636, Syncc9902_2056.
Creatinine => N-Methylhydantoin. Creatinine + H2O <=> N-Methylhydantoin + Ammonia (R02922, EC 3.5.4.21). Catalysed by cytosine/creatinine deaminase: Syncc9902_1538.
L-Proline => Hydroxyproline. L-Proline + 2-Oxoglutarate + Oxygen <=> Hydroxyproline + Succinate + CO2 (R01252, EC 1.14.11.2). Catalysed by prolyl 4-hydroxylase: Syncc9902_2168.
L-1-Pyrroline-3-hydroxy-5-carboxylate => Hydroxyproline. Hydroxyproline + NAD+ <=> L-1-Pyrroline-3-hydroxy-5-carboxylate + NADH + H+ (R03291, EC 1.5.1.2). Catalysed by pyrroline-5-carboxylate reductase: Syncc9902_0649.
L-1-Pyrroline-3-hydroxy-5-carboxylate => Hydroxyproline. Hydroxyproline + NADP+ <=> L-1-Pyrroline-3-hydroxy-5-carboxylate + NADPH + H+ (R03293, EC 1.5.1.2). Catalysed by pyrroline-5-carboxylate reductase: Syncc9902_0649.
L-erythro-4-Hydroxyglutamate => (4R)-4-Hydroxy-2-oxoglutarate. L-erythro-4-Hydroxyglutamate + 2-Oxoglutarate <=> (4R)-4-Hydroxy-2-oxoglutarate + L-Glutamate (R05052, EC 2.6.1.1). Catalysed by aspartate aminotransferase: Syncc9902_1182.

Modules complete in this genome:
Polyamine biosynthesis, arginine => agmatine => putrescine => spermidine (M00133)
Proline biosynthesis, glutamate => proline (M00015)
